Drug metabolism - cytochrome P450 in Gardnerella vaginalis
Subsystem of 2702.172 (emmamglass/bacterialvaginosis_interactions), a genome-scale metabolic model of Gardnerella vaginalis. It holds 4 reactions and 2 genes.
The model file names no subsystems; reactions are grouped by the subsystem or pathway that their identifiers have in BiGG, VMH, KEGG or MetaCyc, so a group may be only a fragment of its pathway.
Gene identifiers with a prefix, such as gvg:HMPREF0421_20841, appear to be sequence matches in KEGG and can belong to other species.

reaction | equation | compartment | EC | gene rule | PMID
rxn11834_c: 2-phenyl-1,3-propanediol monocarbamate:NAD+ oxidoreductase | 2-Phenyl-1,3-propanediol monocarbamate + NAD <=> 3-Carbamoyl-2-phenylpropionaldehyde + NADH + H+ | cytosol | 1.1.1.1 | gvg:HMPREF0421_20841 | -
rxn11838_c: 4-hydroxy-5-phenyltetrahydro-1,3-oxazin-2-one:NAD+ oxidoreductase | 4-Hydroxy-5-phenyltetrahydro-1,3-oxazin-2-one + NAD => 5-Phenyl-1,3-oxazinane-2,4-dione + NADH + H+ | cytosol | 1.1.1.1 | gvg:HMPREF0421_20841 | -
rxn11809_c: alcophosphamide:NAD+ oxidoreductase | Aldophosphamide + NADH + H+ <=> Alcophosphamide + NAD | cytosol | 1.1.1.1 | gvg:HMPREF0421_20841 | -
rxn11808_c: 4-Glutathionyl Cyclophosphamide Hydrolase | GSH + Aldophosphamide <=> 4-Glutathionyl cyclophosphamide + H2O | cytosol | 2.5.1.18 | abs:AZOBR_p1130155 | -

Genes: gvg:HMPREF0421_20841, abs:AZOBR_p1130155